One subsystem of Model Exported from COBRA Toolbox (hongzhonglu/yeast_GEM_multi_omics_analysis), a genome-scale metabolic model of Saccharomyces cerevisiae S288C: 8 reactions.

1. 1-phosphatidyl-1D-myo-inositol 3,5-bisphosphate (1-16:0, 2-16:1) transport, vacuolar membrane-cell envelope
   1-phosphatidyl-1D-myo-inositol 3,5-bisphosphate (1-16:0, 2-16:1) (s_3416) <-> 1-phosphatidyl-1D-myo-inositol 3,5-bisphosphate (1-16:0, 2-16:1) (s_3592)  (cytoplasm)

2. 1-phosphatidyl-1D-myo-inositol 3,5-bisphosphate (1-16:1, 2-16:1) transport, vacuolar membrane-cell envelope
   1-phosphatidyl-1D-myo-inositol 3,5-bisphosphate (1-16:1, 2-16:1) (s_3417) <-> 1-phosphatidyl-1D-myo-inositol 3,5-bisphosphate (1-16:1, 2-16:1) (s_3593)  (cytoplasm)

3. 1-phosphatidyl-1D-myo-inositol 3,5-bisphosphate (1-18:0, 2-16:1) transport, vacuolar membrane-cell envelope
   1-phosphatidyl-1D-myo-inositol 3,5-bisphosphate (1-18:0, 2-16:1) (s_3418) <-> 1-phosphatidyl-1D-myo-inositol 3,5-bisphosphate (1-18:0, 2-16:1) (s_3594)  (cytoplasm)

4. 1-phosphatidyl-1D-myo-inositol 3,5-bisphosphate (1-18:1, 2-16:1) transport, vacuolar membrane-cell envelope
   1-phosphatidyl-1D-myo-inositol 3,5-bisphosphate (1-18:1, 2-16:1) (s_3419) <-> 1-phosphatidyl-1D-myo-inositol 3,5-bisphosphate (1-18:1, 2-16:1) (s_3595)  (cytoplasm)

5. 1-phosphatidyl-1D-myo-inositol 3,5-bisphosphate (1-16:0, 2-18:1) transport, vacuolar membrane-cell envelope
   1-phosphatidyl-1D-myo-inositol 3,5-bisphosphate (1-16:0, 2-18:1) (s_3420) <-> 1-phosphatidyl-1D-myo-inositol 3,5-bisphosphate (1-16:0, 2-18:1) (s_3596)  (cytoplasm)

6. 1-phosphatidyl-1D-myo-inositol 3,5-bisphosphate (1-16:1, 2-18:1) transport, vacuolar membrane-cell envelope
   1-phosphatidyl-1D-myo-inositol 3,5-bisphosphate (1-16:1, 2-18:1) (s_3421) <-> 1-phosphatidyl-1D-myo-inositol 3,5-bisphosphate (1-16:1, 2-18:1) (s_3597)  (cytoplasm)

7. 1-phosphatidyl-1D-myo-inositol 3,5-bisphosphate (1-18:0, 2-18:1) transport, vacuolar membrane-cell envelope
   1-phosphatidyl-1D-myo-inositol 3,5-bisphosphate (1-18:0, 2-18:1) (s_3422) <-> 1-phosphatidyl-1D-myo-inositol 3,5-bisphosphate (1-18:0, 2-18:1) (s_3598)  (cytoplasm)

8. 1-phosphatidyl-1D-myo-inositol 3,5-bisphosphate (1-18:1, 2-18:1) transport, vacuolar membrane-cell envelope
   1-phosphatidyl-1D-myo-inositol 3,5-bisphosphate (1-18:1, 2-18:1) (s_3423) <-> 1-phosphatidyl-1D-myo-inositol 3,5-bisphosphate (1-18:1, 2-18:1) (s_3599)  (cytoplasm)

Subsystem: Transport [vm, ce]